KBase model GCF_000819565.1: Carbon fixation in photosynthetic organisms
Organism: Celeribacter indicus
3 reactions and 3 genes.
The model file names no subsystems; reactions are grouped by the subsystem or pathway that their identifiers have in BiGG, VMH, KEGG or MetaCyc, so a group may be only a fragment of its pathway.

1. Sedoheptulose 1,7-bisphosphate D-glyceraldehyde-3-phosphate-lyase, EC 4.1.2.-, 4.1.2.13
   Sedoheptulose 1,7-bisphosphate ⇌ Glycerone-phosphate + D-Erythrose4-phosphate  (cytosol)
   Genes: P73_RS08650
   KEGG R01829

2. D-Fructose 6-phosphate:D-glyceraldehyde-3-phosphate glycolaldehyde transferase, EC 2.2.1.1
   D-fructose-6-phosphate + Glyceraldehyde3-phosphate ⇌ D-Xylulose5-phosphate + D-Erythrose4-phosphate  (cytosol)
   Genes: P73_RS07940
   KEGG R01067

3. D-fructose-6-phosphate D-erythrose-4-phosphate-lyase (adding phosphate; acetyl-phosphate-forming), EC 4.1.2.22
   Phosphate + D-fructose-6-phosphate → H2O + Acetylphosphate + D-Erythrose4-phosphate  (cytosol)
   Genes: P73_RS21790
   KEGG R00761